Exchange and demand reactions in an organism or community that the file does not name
Subsystem of Lucifera_butyrica_MS2 (morganerobert/Lucifera-Butyrica-GEM), a genome-scale metabolic model of an organism or community that the file does not name. It holds 57 reactions.

Boundary reactions, extracellular space, both ways: Tetrathionate; Co2+; Nitrite; CO2; Folate; L-Threonine; L-Tyrosine; Cl-; D-Lactate; Ethanol; Sulfite; L-Glutamine; Pyruvate; Fe2+; L-Isoleucine; NH3; L-Methionine; L-Aspartate; Citrate; Fumarate; Acetate; K+; H2O; Acetaldehyde; L-Valine; Mn2+; L-Phenylalanine; Mg; Uracil; D-glucose-6-phosphate; Cu2+; L-Serine; Ni2+; PAN; L-Leucine; L-Histidine; L-Arginine; Thiamin; Fe-enterochlin; Glycine; H+; Phosphate; Zn2+; L-Asparagine; Spermidine; fe3; Formate; L-Cysteine; L-Lysine; Heme; L-Lactate; Pyridoxal; Enterobactin; Riboflavin; Ca2+; L-Tryptophan.

Boundary reactions, cytosol, leaves the system: Biomass.